Pathway: Biosynthesis of amino acids - Klebsiella electrica
KEGG pathway ree01230
Organism: Klebsiella electrica (Prokaryotes > Bacteria > Enterobacteria > Klebsiella)
Projected from a reference pathway through KEGG orthologs, so not all of it need apply to this organism.
Class: Pathway map

Valine/isoleucine biosynthesis, pyruvate => valine / 2-oxobutanoate => isoleucine (module M00019, complete in this genome):
1) Pyruvate => (S)-2-Acetolactate. (S)-2-Acetolactate + CO2 <=> 2 Pyruvate (R00226, EC 2.2.1.6). Catalysed by acetolactate synthase I/II/III large subunit: ilvB (electrica_00026), budB (electrica_02168), ilvI (electrica_04255), ilvG (electrica_04917); acetolactate synthase I/III small subunit: ilvN (electrica_00027), ilvH (electrica_04254); acetolactate synthase II small subunit: ilvM (electrica_04916).
2) (S)-2-Acetolactate <=> 3-Hydroxy-3-methyl-2-oxobutanoic acid (R05071, EC 1.1.1.86). Catalysed by ketol-acid reductoisomerase: ilvC (electrica_04911).
3) 3-Hydroxy-3-methyl-2-oxobutanoic acid => (R)-2,3-Dihydroxy-3-methylbutanoate. (R)-2,3-Dihydroxy-3-methylbutanoate + NADP+ <=> 3-Hydroxy-3-methyl-2-oxobutanoic acid + NADPH + H+ (R04440, EC 1.1.1.86). Catalysed by ketol-acid reductoisomerase: ilvC.
Alternative to steps 2-3: (S)-2-Acetolactate => (R)-2,3-Dihydroxy-3-methylbutanoate. (R)-2,3-Dihydroxy-3-methylbutanoate + NADP+ <=> (S)-2-Acetolactate + NADPH + H+ (R04439, EC 1.1.1.86). Catalysed by ketol-acid reductoisomerase: ilvC.
4) (R)-2,3-Dihydroxy-3-methylbutanoate => 3-Methyl-2-oxobutanoic acid. (R)-2,3-Dihydroxy-3-methylbutanoate <=> 3-Methyl-2-oxobutanoic acid + H2O (R04441, EC 4.2.1.9). Catalysed by dihydroxy-acid dehydratase: ilvD_1 (electrica_00308), ilvD_4 (electrica_04914).
5) 3-Methyl-2-oxobutanoic acid <=> L-Valine. L-Valine + 2-Oxoglutarate <=> 3-Methyl-2-oxobutanoic acid + L-Glutamate (R01214, EC 2.6.1.42). Catalysed by branched-chain amino acid aminotransferase: ilvE (electrica_04915).
6) New starting compound: 2-Oxobutanoate => (S)-2-Aceto-2-hydroxybutanoate. Pyruvate + 2-Oxobutanoate <=> (S)-2-Aceto-2-hydroxybutanoate + CO2 (R08648, EC 2.2.1.6). Catalysed by acetolactate synthase I/II/III large subunit: ilvB, budB, ilvI, ilvG; acetolactate synthase I/III small subunit: ilvN, ilvH; acetolactate synthase II small subunit: ilvM.
7) (S)-2-Aceto-2-hydroxybutanoate <=> (R)-3-Hydroxy-3-methyl-2-oxopentanoate (R05069, EC 1.1.1.86). Catalysed by ketol-acid reductoisomerase: ilvC.
8) (R)-3-Hydroxy-3-methyl-2-oxopentanoate => (R)-2,3-Dihydroxy-3-methylpentanoate. (R)-2,3-Dihydroxy-3-methylpentanoate + NADP+ <=> (R)-3-Hydroxy-3-methyl-2-oxopentanoate + NADPH + H+ (R05068, EC 1.1.1.86). Catalysed by ketol-acid reductoisomerase: ilvC.
9) (R)-2,3-Dihydroxy-3-methylpentanoate => (S)-3-Methyl-2-oxopentanoic acid. (R)-2,3-Dihydroxy-3-methylpentanoate <=> (S)-3-Methyl-2-oxopentanoic acid + H2O (R05070, EC 4.2.1.9). Catalysed by dihydroxy-acid dehydratase: ilvD_1, ilvD_4.
10) (S)-3-Methyl-2-oxopentanoic acid <=> L-Isoleucine. L-Isoleucine + 2-Oxoglutarate <=> (S)-3-Methyl-2-oxopentanoic acid + L-Glutamate (R02199, EC 2.6.1.42). Catalysed by branched-chain amino acid aminotransferase: ilvE.

Lysine biosynthesis, succinyl-DAP pathway, aspartate => lysine (module M00016, complete in this genome):
1) L-Aspartate => 4-Phospho-L-aspartate. ATP + L-Aspartate <=> ADP + 4-Phospho-L-aspartate (R00480, EC 2.7.2.4). Catalysed by aspartate kinase: lysC (electrica_04775); bifunctional aspartokinase / homoserine dehydrogenase 1: thrA (electrica_04322); bifunctional aspartokinase / homoserine dehydrogenase 2: metL (electrica_04949).
2) 4-Phospho-L-aspartate => L-Aspartate 4-semialdehyde. L-Aspartate 4-semialdehyde + Orthophosphate + NADP+ <=> 4-Phospho-L-aspartate + NADPH + H+ (R02291, EC 1.2.1.11). Catalysed by aspartate-semialdehyde dehydrogenase: asd (electrica_00300).
3) L-Aspartate 4-semialdehyde => (2S,4S)-4-Hydroxy-2,3,4,5-tetrahydrodipicolinate. L-Aspartate 4-semialdehyde + Pyruvate <=> (2S,4S)-4-Hydroxy-2,3,4,5-tetrahydrodipicolinate + H2O (R10147, EC 4.3.3.7). Catalysed by 4-hydroxy-tetrahydrodipicolinate synthase: dapA_1 (electrica_01325), dapA_2 (electrica_04972).
4) (2S,4S)-4-Hydroxy-2,3,4,5-tetrahydrodipicolinate => 2,3,4,5-Tetrahydrodipicolinate. 2,3,4,5-Tetrahydrodipicolinate + NAD+ + H2O <=> (2S,4S)-4-Hydroxy-2,3,4,5-tetrahydrodipicolinate + NADH + H+ (R04198, EC 1.17.1.8). Catalysed by 4-hydroxy-tetrahydrodipicolinate reductase: dapB (electrica_04296). Alternatively: 2,3,4,5-Tetrahydrodipicolinate + NADP+ + H2O <=> (2S,4S)-4-Hydroxy-2,3,4,5-tetrahydrodipicolinate + NADPH + H+ (R04199, EC 1.17.1.8). Catalysed by 4-hydroxy-tetrahydrodipicolinate reductase: dapB.
5) 2,3,4,5-Tetrahydrodipicolinate => N-Succinyl-2-L-amino-6-oxoheptanedioate. Succinyl-CoA + 2,3,4,5-Tetrahydrodipicolinate + H2O <=> CoA + N-Succinyl-2-L-amino-6-oxoheptanedioate (R04365, EC 2.3.1.117). Catalysed by 2,3,4,5-tetrahydropyridine-2,6-dicarboxylate N-succinyltransferase: dapD (electrica_04168).
6) N-Succinyl-2-L-amino-6-oxoheptanedioate => N-Succinyl-LL-2,6-diaminoheptanedioate. N-Succinyl-LL-2,6-diaminoheptanedioate + 2-Oxoglutarate <=> N-Succinyl-2-L-amino-6-oxoheptanedioate + L-Glutamate (R04475, EC 2.6.1.17). Catalysed by acetylornithine/N-succinyldiaminopimelate aminotransferase: argD (electrica_00358).
7) N-Succinyl-LL-2,6-diaminoheptanedioate => LL-2,6-Diaminoheptanedioate. N-Succinyl-LL-2,6-diaminoheptanedioate + H2O <=> Succinate + LL-2,6-Diaminoheptanedioate (R02734, EC 3.5.1.18). Catalysed by succinyl-diaminopimelate desuccinylase: dapE (electrica_01332), argE_3 (electrica_02444).
8) LL-2,6-Diaminoheptanedioate <=> meso-2,6-Diaminoheptanedioate (R02735, EC 5.1.1.7). Catalysed by diaminopimelate epimerase: dapF (electrica_04881).
9) meso-2,6-Diaminoheptanedioate => L-Lysine. meso-2,6-Diaminoheptanedioate <=> L-Lysine + CO2 (R00451, EC 4.1.1.20). Catalysed by diaminopimelate decarboxylase: lysA (electrica_00864).

Methionine biosynthesis, aspartate => homoserine => methionine (module M00017, complete in this genome):
1) L-Aspartate => 4-Phospho-L-aspartate. Reaction R00480 (lysC, thrA, metL), as in step 1 of module M00016.
2) 4-Phospho-L-aspartate => L-Aspartate 4-semialdehyde. Reaction R02291 (asd), as in step 2 of module M00016.
3) L-Aspartate 4-semialdehyde => L-Homoserine. L-Homoserine + NAD+ <=> L-Aspartate 4-semialdehyde + NADH + H+ (R01773, EC 1.1.1.3). Catalysed by bifunctional aspartokinase / homoserine dehydrogenase 1: thrA; bifunctional aspartokinase / homoserine dehydrogenase 2: metL. Alternatively: L-Homoserine + NADP+ <=> L-Aspartate 4-semialdehyde + NADPH + H+ (R01775, EC 1.1.1.3). Catalysed by bifunctional aspartokinase / homoserine dehydrogenase 1: thrA; bifunctional aspartokinase / homoserine dehydrogenase 2: metL.
4) L-Homoserine => O-Succinyl-L-homoserine. Succinyl-CoA + L-Homoserine <=> CoA + O-Succinyl-L-homoserine (R01777, EC 2.3.1.46). Catalysed by homoserine O-succinyltransferase/O-acetyltransferase: metA (electrica_04794).
5) O-Succinyl-L-homoserine => L-Cystathionine. O-Succinyl-L-homoserine + L-Cysteine <=> L-Cystathionine + Succinate (R03260, EC 2.5.1.48). Catalysed by cystathionine gamma-synthase: metB (electrica_04950).
6) From the product of step 3: L-Homoserine => O-Phospho-L-homoserine. ATP + L-Homoserine <=> ADP + O-Phospho-L-homoserine (R01771, EC 2.7.1.39). Catalysed by homoserine kinase: thrB (electrica_04321).
7) O-Phospho-L-homoserine => L-Cystathionine. Reaction R13363. No gene is listed for this step.
8) L-Cystathionine => L-Homocysteine. L-Cystathionine + H2O <=> L-Homocysteine + Ammonia + Pyruvate (R01286, EC 4.4.1.13). Catalysed by cysteine-S-conjugate beta-lyase: metC_1 (electrica_00659); cysteine-S-conjugate beta-lyase: patB (electrica_02302).
9) L-Homocysteine => L-Methionine. 5-Methyltetrahydrofolate + L-Homocysteine <=> Tetrahydrofolate + L-Methionine (R00946, EC 2.1.1.13). Catalysed by 5-methyltetrahydrofolate--homocysteine methyltransferase: metH (electrica_04788). Alternatively: 5-Methyltetrahydropteroyltri-L-glutamate + L-Homocysteine <=> Tetrahydropteroyltri-L-glutamate + L-Methionine (R04405, EC 2.1.1.14). Catalysed by 5-methyltetrahydropteroyltriglutamate--homocysteine methyltransferase: xecA1 (electrica_03071), metE_2 (electrica_04865).

Histidine biosynthesis, PRPP => histidine (module M00026, complete in this genome):
1) 5-Phospho-alpha-D-ribose 1-diphosphate => 1-(5-Phospho-D-ribosyl)-ATP. 1-(5-Phospho-D-ribosyl)-ATP + Diphosphate <=> ATP + 5-Phospho-alpha-D-ribose 1-diphosphate (R01071, EC 2.4.2.17). Catalysed by ATP phosphoribosyltransferase: hisG (electrica_01707).
2) 1-(5-Phospho-D-ribosyl)-ATP => Phosphoribosyl-AMP. 1-(5-Phospho-D-ribosyl)-ATP + H2O <=> Phosphoribosyl-AMP + Diphosphate (R04035, EC 3.6.1.31). Catalysed by phosphoribosyl-AMP cyclohydrolase / phosphoribosyl-ATP pyrophosphohydrolase: hisE (electrica_01700).
3) Phosphoribosyl-AMP => 5-(5-Phospho-D-ribosylaminoformimino)-1-(5-phosphoribosyl)-imidazole-4-carboxamide. Phosphoribosyl-AMP + H2O <=> 5-(5-Phospho-D-ribosylaminoformimino)-1-(5-phosphoribosyl)-imidazole-4-carboxamide (R04037, EC 3.5.4.19). Catalysed by phosphoribosyl-AMP cyclohydrolase / phosphoribosyl-ATP pyrophosphohydrolase: hisE.
4) 5-(5-Phospho-D-ribosylaminoformimino)-1-(5-phosphoribosyl)-imidazole-4-carboxamide <=> N-(5'-Phospho-D-1'-ribulosylformimino)-5-amino-1-(5''-phospho-D-ribosyl)-4-imidazolecarboxamide (R04640, EC 5.3.1.16). Catalysed by phosphoribosylformimino-5-aminoimidazole carboxamide ribotide isomerase: hisA (electrica_01702).
5) N-(5'-Phospho-D-1'-ribulosylformimino)-5-amino-1-(5''-phospho-D-ribosyl)-4-imidazolecarboxamide => D-erythro-1-(Imidazol-4-yl)glycerol 3-phosphate. N-(5'-Phospho-D-1'-ribulosylformimino)-5-amino-1-(5''-phospho-D-ribosyl)-4-imidazolecarboxamide + L-Glutamine <=> D-erythro-1-(Imidazol-4-yl)glycerol 3-phosphate + 1-(5'-Phosphoribosyl)-5-amino-4-imidazolecarboxamide + L-Glutamate (R04558, EC 4.3.2.10). Catalysed by imidazole glycerol-phosphate synthase subunit HisF: hisF (electrica_01701); imidazole glycerol-phosphate synthase subunit HisH: hisH (electrica_01703).
6) D-erythro-1-(Imidazol-4-yl)glycerol 3-phosphate => 3-(Imidazol-4-yl)-2-oxopropyl phosphate. D-erythro-1-(Imidazol-4-yl)glycerol 3-phosphate <=> 3-(Imidazol-4-yl)-2-oxopropyl phosphate + H2O (R03457, EC 4.2.1.19). Catalysed by imidazoleglycerol-phosphate dehydratase / histidinol-phosphatase: hisB (electrica_01704).
7) 3-(Imidazol-4-yl)-2-oxopropyl phosphate => L-Histidinol phosphate. L-Histidinol phosphate + 2-Oxoglutarate <=> 3-(Imidazol-4-yl)-2-oxopropyl phosphate + L-Glutamate (R03243, EC 2.6.1.9). Catalysed by histidinol-phosphate aminotransferase: hisC (electrica_01705).
8) L-Histidinol phosphate => L-Histidinol. L-Histidinol phosphate + H2O <=> L-Histidinol + Orthophosphate (R03013, EC 3.1.3.15). Catalysed by imidazoleglycerol-phosphate dehydratase / histidinol-phosphatase: hisB.
9) L-Histidinol => L-Histidinal. L-Histidinol + NAD+ <=> L-Histidinal + NADH + H+ (R03012, EC 1.1.1.23). Catalysed by histidinol dehydrogenase: hisD (electrica_01706).
10) L-Histidinal => L-Histidine. L-Histidinal + H2O + NAD+ <=> L-Histidine + NADH + H+ (R01163, EC 1.1.1.23). Catalysed by histidinol dehydrogenase: hisD.

Shikimate pathway, phosphoenolpyruvate + erythrose-4P => chorismate (module M00022, complete in this genome):
1) Phosphoenolpyruvate + D-Erythrose 4-phosphate => 2-Dehydro-3-deoxy-D-arabino-heptonate 7-phosphate. Phosphoenolpyruvate + D-Erythrose 4-phosphate + H2O <=> 2-Dehydro-3-deoxy-D-arabino-heptonate 7-phosphate + Orthophosphate (R01826, EC 2.5.1.54). Catalysed by 3-deoxy-7-phosphoheptulonate synthase: aroF (electrica_01163), aroG_1 (electrica_02105), aroG_2 (electrica_03573).
2) 2-Dehydro-3-deoxy-D-arabino-heptonate 7-phosphate => 3-Dehydroquinate. 2-Dehydro-3-deoxy-D-arabino-heptonate 7-phosphate <=> 3-Dehydroquinate + Orthophosphate (R03083, EC 4.2.3.4). Catalysed by 3-dehydroquinate synthase: aroB (electrica_00343).
3) 3-Dehydroquinate => 3-Dehydroshikimate. 3-Dehydroquinate <=> 3-Dehydroshikimate + H2O (R03084, EC 4.2.1.10). Catalysed by 3-dehydroquinate dehydratase I: aroD (electrica_04262); 3-dehydroquinate dehydratase II: aroQ (electrica_00441).
4) 3-Dehydroshikimate => Shikimate. Shikimate + NADP+ <=> 3-Dehydroshikimate + NADPH + H+ (R02413, EC 1.1.1.25). Catalysed by shikimate dehydrogenase: aroE_1 (electrica_00424), electrica_04786.
5) Shikimate => Shikimate 3-phosphate. ATP + Shikimate <=> ADP + Shikimate 3-phosphate (R02412, EC 2.7.1.71). Catalysed by shikimate kinase: aroK (electrica_00342), aroL (electrica_03999).
6) Shikimate 3-phosphate => 5-O-(1-Carboxyvinyl)-3-phosphoshikimate. Phosphoenolpyruvate + Shikimate 3-phosphate <=> Orthophosphate + 5-O-(1-Carboxyvinyl)-3-phosphoshikimate (R03460, EC 2.5.1.19). Catalysed by 3-phosphoshikimate 1-carboxyvinyltransferase: aroA (electrica_03375).
7) 5-O-(1-Carboxyvinyl)-3-phosphoshikimate => Chorismate. 5-O-(1-Carboxyvinyl)-3-phosphoshikimate <=> Chorismate + Orthophosphate (R01714, EC 4.2.3.5). Catalysed by chorismate synthase: aroC (electrica_01421).

Tryptophan biosynthesis, chorismate => tryptophan (module M00023, complete in this genome):
1) Chorismate => Anthranilate. Chorismate + Ammonia <=> Anthranilate + Pyruvate + H2O (R00985, EC 4.1.3.27). Catalysed by anthranilate synthase component I: trpE (electrica_02966); anthranilate synthase/phosphoribosyltransferase: trpD (electrica_02967). Alternatively: Chorismate + L-Glutamine <=> Anthranilate + Pyruvate + L-Glutamate (R00986, EC 4.1.3.27). Catalysed by anthranilate synthase component I: trpE; anthranilate synthase/phosphoribosyltransferase: trpD.
2) Anthranilate => N-(5-Phospho-D-ribosyl)anthranilate. N-(5-Phospho-D-ribosyl)anthranilate + Diphosphate <=> Anthranilate + 5-Phospho-alpha-D-ribose 1-diphosphate (R01073, EC 2.4.2.18). Catalysed by anthranilate synthase/phosphoribosyltransferase: trpD.
3) N-(5-Phospho-D-ribosyl)anthranilate <=> 1-(2-Carboxyphenylamino)-1-deoxy-D-ribulose 5-phosphate (R03509, EC 5.3.1.24). Catalysed by indole-3-glycerol phosphate synthase / phosphoribosylanthranilate isomerase: trpC (electrica_02968).
4) 1-(2-Carboxyphenylamino)-1-deoxy-D-ribulose 5-phosphate => Indoleglycerol phosphate. 1-(2-Carboxyphenylamino)-1-deoxy-D-ribulose 5-phosphate <=> Indoleglycerol phosphate + CO2 + H2O (R03508, EC 4.1.1.48). Catalysed by indole-3-glycerol phosphate synthase / phosphoribosylanthranilate isomerase: trpC.
5) Indoleglycerol phosphate => L-Tryptophan. L-Serine + Indoleglycerol phosphate <=> L-Tryptophan + D-Glyceraldehyde 3-phosphate + H2O (R02722, EC 4.2.1.20). Catalysed by tryptophan synthase alpha chain: trpA (electrica_02970); tryptophan synthase beta chain: trpB (electrica_02969).

Glycolysis, core module involving three-carbon compounds (module M00002, complete in this genome):
1) Glycerone phosphate <=> D-Glyceraldehyde 3-phosphate. D-Glyceraldehyde 3-phosphate <=> Glycerone phosphate (R01015, EC 5.3.1.1). Catalysed by triosephosphate isomerase (TIM): tpiA (electrica_00088).
2) D-Glyceraldehyde 3-phosphate <=> 3-Phospho-D-glyceroyl phosphate. D-Glyceraldehyde 3-phosphate + Orthophosphate + NAD+ <=> 3-Phospho-D-glyceroyl phosphate + NADH + H+ (R01061, EC 1.2.1.12). Catalysed by glyceraldehyde 3-phosphate dehydrogenase (phosphorylating): gap_1 (electrica_01984), gap_2 (electrica_02701).
3) 3-Phospho-D-glyceroyl phosphate <=> 3-Phospho-D-glycerate. ATP + 3-Phospho-D-glycerate <=> ADP + 3-Phospho-D-glyceroyl phosphate (R01512, EC 2.7.2.3). Catalysed by phosphoglycerate kinase: pgk (electrica_00758).
4) 3-Phospho-D-glycerate <=> 2-Phospho-D-glycerate. 2-Phospho-D-glycerate <=> 3-Phospho-D-glycerate (R01518, EC 5.4.2.11, 5.4.2.12). Catalysed by 2,3-bisphosphoglycerate-dependent phosphoglycerate mutase: gpmA (electrica_03572); 2,3-bisphosphoglycerate-independent phosphoglycerate mutase: gpmI (electrica_00133); 2,3-bisphosphoglycerate-dependent phosphoglycerate mutase: pspA_2 (electrica_03058), pspB_2 (electrica_04328).
5) 2-Phospho-D-glycerate <=> Phosphoenolpyruvate. 2-Phospho-D-glycerate <=> Phosphoenolpyruvate + H2O (R00658, EC 4.2.1.11). Catalysed by enolase 1/2/3: eno (electrica_00936).
6) Phosphoenolpyruvate => Pyruvate. ATP + Pyruvate <=> ADP + Phosphoenolpyruvate (R00200, EC 2.7.1.40). Catalysed by pyruvate kinase: pykA (electrica_01872), pykF (electrica_02123).

Ornithine biosynthesis, glutamate => ornithine (module M00028, complete in this genome):
1) L-Glutamate => N-Acetyl-L-glutamate. Acetyl-CoA + L-Glutamate <=> CoA + N-Acetyl-L-glutamate (R00259, EC 2.3.1.1). Catalysed by amino-acid N-acetyltransferase: argA (electrica_00889).
2) N-Acetyl-L-glutamate => N-Acetyl-L-glutamate 5-phosphate. ATP + N-Acetyl-L-glutamate <=> ADP + N-Acetyl-L-glutamate 5-phosphate (R02649, EC 2.7.2.8). Catalysed by acetylglutamate kinase: argB (electrica_04938).
3) N-Acetyl-L-glutamate 5-phosphate => N-Acetyl-L-glutamate 5-semialdehyde. N-Acetyl-L-glutamate 5-semialdehyde + Orthophosphate + NADP+ <=> N-Acetyl-L-glutamate 5-phosphate + NADPH + H+ (R03443, EC 1.2.1.38). Catalysed by N-acetyl-gamma-glutamyl-phosphate reductase: argC (electrica_04939).
4) N-Acetyl-L-glutamate 5-semialdehyde => N-Acetylornithine. N-Acetylornithine + 2-Oxoglutarate <=> N-Acetyl-L-glutamate 5-semialdehyde + L-Glutamate (R02283, EC 2.6.1.11). Catalysed by acetylornithine/N-succinyldiaminopimelate aminotransferase: argD.
5) N-Acetylornithine => L-Ornithine. N-Acetylornithine + H2O <=> Acetate + L-Ornithine (R00669, EC 3.5.1.16). Catalysed by acetylornithine deacetylase: argE_1 (electrica_00676), argE_4 (electrica_04940).

Pentose phosphate pathway, non-oxidative phase, fructose-6P => ribose-5P (module M00007, complete in this genome):
1) D-Fructose 6-phosphate + D-Glyceraldehyde 3-phosphate <=> D-Erythrose 4-phosphate + D-Xylulose 5-phosphate (R01067, EC 2.2.1.1). Catalysed by transketolase: tktA_1 (electrica_00756), tktB_1 (electrica_01338), tktA_2 (electrica_01458), dxs_1 (electrica_01459), tktA_3 (electrica_03126), tktB_2 (electrica_03384), dxs_2 (electrica_03385).
2) D-Erythrose 4-phosphate + D-Fructose 6-phosphate <=> Sedoheptulose 7-phosphate + D-Glyceraldehyde 3-phosphate. Sedoheptulose 7-phosphate + D-Glyceraldehyde 3-phosphate <=> D-Erythrose 4-phosphate + D-Fructose 6-phosphate (R08575, EC 2.2.1.2). Catalysed by transaldolase: tal (electrica_04316).
3) Sedoheptulose 7-phosphate + D-Glyceraldehyde 3-phosphate <=> D-Ribose 5-phosphate + D-Xylulose 5-phosphate (R01641, EC 2.2.1.1). Catalysed by transketolase: tktA_1, tktB_1, tktA_2, dxs_1, tktA_3, tktB_2, dxs_2.
4) D-Xylulose 5-phosphate <=> D-Ribulose 5-phosphate. D-Ribulose 5-phosphate <=> D-Xylulose 5-phosphate (R01529, EC 5.1.3.1). Catalysed by ribulose-phosphate 3-epimerase: rpe (electrica_00346).
5) D-Ribulose 5-phosphate <=> D-Ribose 5-phosphate. D-Ribose 5-phosphate <=> D-Ribulose 5-phosphate (R01056, EC 5.3.1.6). Catalysed by ribose 5-phosphate isomerase A: rpiA (electrica_00764); ribose 5-phosphate isomerase B: ywlF (electrica_03128).

Serine biosynthesis, glycerate-3P => serine (module M00020, complete in this genome):
1) 3-Phospho-D-glycerate <=> 3-Phosphonooxypyruvate. 3-Phospho-D-glycerate + NAD+ <=> 3-Phosphonooxypyruvate + NADH + H+ (R01513, EC 1.1.1.95). Catalysed by D-3-phosphoglycerate dehydrogenase / 2-oxoglutarate reductase: serA (electrica_00765).
2) 3-Phosphonooxypyruvate <=> O-Phospho-L-serine. O-Phospho-L-serine + 2-Oxoglutarate <=> 3-Phosphonooxypyruvate + L-Glutamate (R04173, EC 2.6.1.52). Catalysed by phosphoserine aminotransferase: serC (electrica_03376).
3) O-Phospho-L-serine => L-Serine. O-Phospho-L-serine + H2O <=> L-Serine + Orthophosphate (R00582, EC 3.1.3.3). Catalysed by phosphoserine phosphatase: serB_2 (electrica_04335).

Phenylalanine biosynthesis, chorismate => phenylpyruvate => phenylalanine (module M00024, complete in this genome):
1) Chorismate <=> Prephenate (R01715, EC 5.4.99.5). Catalysed by chorismate mutase / prephenate dehydratase: pheA (electrica_01166); chorismate mutase / prephenate dehydrogenase: tyrA (electrica_01164).
2) Prephenate => Phenylpyruvate. Prephenate <=> Phenylpyruvate + H2O + CO2 (R01373, EC 4.2.1.51, 4.2.1.91). Catalysed by cyclohexadienyl dehydratase: pheC (electrica_01070); chorismate mutase / prephenate dehydratase: pheA.
3) Phenylpyruvate => L-Phenylalanine. L-Phenylalanine + 2-Oxoglutarate <=> Phenylpyruvate + L-Glutamate (R00694, EC 2.6.1.1, 2.6.1.57, 2.6.1.9). Catalysed by aspartate aminotransferase: electrica_01738; aspartate aminotransferase: aspC (electrica_03356); histidinol-phosphate aminotransferase: hisC; aromatic-amino-acid transaminase: tyrB_2 (electrica_04748).

Tyrosine biosynthesis, chorismate => HPP => tyrosine (module M00025, complete in this genome):
1) Chorismate => Prephenate. Reaction R01715 (pheA, tyrA), as in step 1 of module M00024.
2) Prephenate => 3-(4-Hydroxyphenyl)pyruvate. Prephenate + NAD+ <=> 3-(4-Hydroxyphenyl)pyruvate + CO2 + NADH + H+ (R01728, EC 1.3.1.12). Catalysed by chorismate mutase / prephenate dehydrogenase: tyrA.
3) 3-(4-Hydroxyphenyl)pyruvate => L-Tyrosine. L-Tyrosine + 2-Oxoglutarate <=> 3-(4-Hydroxyphenyl)pyruvate + L-Glutamate (R00734, EC 2.6.1.1, 2.6.1.57, 2.6.1.9). Catalysed by aspartate aminotransferase: electrica_01738; aspartate aminotransferase: aspC; histidinol-phosphate aminotransferase: hisC; aromatic-amino-acid transaminase: tyrB_2.

Citrate cycle, first carbon oxidation, oxaloacetate => 2-oxoglutarate (module M00010, complete in this genome):
1) Oxaloacetate + Acetyl-CoA => Citrate. Citrate + CoA <=> Acetyl-CoA + H2O + Oxaloacetate (R00351, EC 2.3.3.1). Catalysed by citrate synthase: gltA_1 (electrica_03601), gltA_2 (electrica_03803).
2) Citrate => Isocitrate. Citrate <=> cis-Aconitate + H2O (R01325, EC 4.2.1.3). Catalysed by aconitate hydratase 2 / 2-methylisocitrate dehydratase: acnB_2 (electrica_04215); aconitate hydratase A / 2-methylisocitrate dehydratase: acnA (electrica_02938). Then: Isocitrate <=> cis-Aconitate + H2O (R01900, EC 4.2.1.3). Catalysed by aconitate hydratase 2 / 2-methylisocitrate dehydratase: acnB_2; aconitate hydratase A / 2-methylisocitrate dehydratase: acnA. Alternatively: Citrate <=> Isocitrate (R01324, EC 4.2.1.3). Catalysed by aconitate hydratase 2 / 2-methylisocitrate dehydratase: acnB_2; aconitate hydratase A / 2-methylisocitrate dehydratase: acnA.
3) Isocitrate => 2-Oxoglutarate. Isocitrate + NADP+ <=> Oxalosuccinate + NADPH + H+ (R01899, EC 1.1.1.42). Catalysed by isocitrate dehydrogenase: icd (electrica_03084). Then: Oxalosuccinate <=> 2-Oxoglutarate + CO2 (R00268, EC 1.1.1.42). Catalysed by isocitrate dehydrogenase: icd. Alternatively: Isocitrate + NADP+ <=> 2-Oxoglutarate + CO2 + NADPH + H+ (R00267, EC 1.1.1.42). Catalysed by isocitrate dehydrogenase: icd.

Proline biosynthesis, glutamate => proline (module M00015, complete in this genome):
1) L-Glutamate => L-Glutamyl 5-phosphate. ATP + L-Glutamate <=> ADP + L-Glutamyl 5-phosphate (R00239, EC 2.7.2.11). Catalysed by glutamate 5-kinase: proB (electrica_04053).
2) L-Glutamyl 5-phosphate => L-Glutamate 5-semialdehyde. L-Glutamate 5-semialdehyde + Orthophosphate + NADP+ <=> L-Glutamyl 5-phosphate + NADPH + H+ (R03313, EC 1.2.1.41). Catalysed by glutamate-5-semialdehyde dehydrogenase: proA (electrica_04054).
3) L-Glutamate 5-semialdehyde => (S)-1-Pyrroline-5-carboxylate. L-Glutamate 5-semialdehyde <=> (S)-1-Pyrroline-5-carboxylate + H2O (R03314). Non-enzymatic.
4) (S)-1-Pyrroline-5-carboxylate => L-Proline. L-Proline + NADP+ <=> (S)-1-Pyrroline-5-carboxylate + NADPH + H+ (R01251, EC 1.5.1.2). Catalysed by pyrroline-5-carboxylate reductase: proC (electrica_04002).

Arginine biosynthesis, ornithine => arginine (module M00844, complete in this genome):
1) Carbamoyl phosphate + L-Ornithine => L-Citrulline. Carbamoyl phosphate + L-Ornithine <=> Orthophosphate + L-Citrulline (R01398, EC 2.1.3.3). Catalysed by ornithine carbamoyltransferase: argI (electrica_04550).
2) L-Citrulline + L-Aspartate => N-(L-Arginino)succinate. ATP + L-Citrulline + L-Aspartate <=> AMP + Diphosphate + N-(L-Arginino)succinate (R01954, EC 6.3.4.5). Catalysed by argininosuccinate synthase: argG (electrica_00511).
3) N-(L-Arginino)succinate => L-Arginine + Fumarate. N-(L-Arginino)succinate <=> Fumarate + L-Arginine (R01086, EC 4.3.2.1). Catalysed by argininosuccinate lyase: argH (electrica_04937).

Cysteine biosynthesis, serine => cysteine (module M00021, complete in this genome):
1) L-Serine => O-Acetyl-L-serine. L-Serine + Acetyl-CoA <=> O-Acetyl-L-serine + CoA (R00586, EC 2.3.1.30). Catalysed by serine O-acetyltransferase: cysE (electrica_00138).
2) O-Acetyl-L-serine + Hydrogen sulfide => L-Cysteine. O-Acetyl-L-serine + Hydrogen sulfide <=> L-Cysteine + Acetate (R00897, EC 2.5.1.47). Catalysed by cysteine synthase: sbnA (electrica_03909).

Isoleucine biosynthesis, pyruvate => 2-oxobutanoate (module M00535, partly present):
1) Pyruvate => (R)-2-Methylmalate. Reaction R07399. No gene is listed for this step.
2) (R)-2-Methylmalate => 2-Methylmaleate. (R)-2-Methylmalate <=> 2-Methylmaleate + H2O (R03896, EC 4.2.1.35). Catalysed by 3-isopropylmalate/(R)-2-methylmalate dehydratase large subunit: leuC (electrica_04260); 3-isopropylmalate/(R)-2-methylmalate dehydratase small subunit: leuD1 (electrica_04261).
3) 2-Methylmaleate => D-erythro-3-Methylmalate. 2-Methylmaleate + H2O <=> D-erythro-3-Methylmalate (R03898, EC 4.2.1.35). Catalysed by 3-isopropylmalate/(R)-2-methylmalate dehydratase large subunit: leuC; 3-isopropylmalate/(R)-2-methylmalate dehydratase small subunit: leuD1.
4) D-erythro-3-Methylmalate => 2-Oxobutanoate. 2-Oxobutanoate + CO2 + NADH + H+ <=> D-erythro-3-Methylmalate + NAD+ (R00994, EC 1.1.1.85). Catalysed by 3-isopropylmalate dehydrogenase: leuB (electrica_04259).

Cysteine biosynthesis, methionine => cysteine (module M00609, partly present):
1) L-Methionine => S-Adenosyl-L-methionine. Orthophosphate + Diphosphate + S-Adenosyl-L-methionine <=> ATP + L-Methionine + H2O (R00177, EC 2.5.1.6). Catalysed by S-adenosylmethionine synthetase: metK_1 (electrica_00752), metK_2 (electrica_01988).
2) S-Adenosyl-L-methionine => S-Adenosyl-L-homocysteine. Reaction R10404. No gene is listed for this step.
3) S-Adenosyl-L-homocysteine => S-Ribosyl-L-homocysteine. S-Adenosyl-L-homocysteine + H2O <=> S-Ribosyl-L-homocysteine + Adenine (R00194, EC 3.2.2.9). Catalysed by adenosylhomocysteine nucleosidase: mtnN (electrica_04173).
4) S-Ribosyl-L-homocysteine => L-Homocysteine. S-Ribosyl-L-homocysteine <=> (S)-4,5-Dihydroxypentane-2,3-dione + L-Homocysteine (R01291, EC 4.4.1.21). Catalysed by S-ribosylhomocysteine lyase: luxS (electrica_01032).
5) L-Homocysteine => L-Cystathionine. Reaction R10305. No gene is listed for this step.
6) L-Cystathionine => L-Cysteine. Reaction R01001. No gene is listed for this step.

Formaldehyde assimilation, ribulose monophosphate pathway (module M00345, partly present):
1) D-Ribulose 5-phosphate + Formaldehyde <=> D-arabino-Hex-3-ulose 6-phosphate. Reaction R05338. No gene is listed for this step.
2) D-arabino-Hex-3-ulose 6-phosphate <=> D-Fructose 6-phosphate. Reaction R05339. No gene is listed for this step.
3) D-Fructose 6-phosphate <=> D-Fructose 1,6-bisphosphate. ATP + D-Fructose 6-phosphate <=> ADP + D-Fructose 1,6-bisphosphate (R00756, EC 2.7.1.11). Catalysed by 6-phosphofructokinase 1: pfkA_1 (electrica_04960), pfkA_2 (electrica_04985); 6-phosphofructokinase 2: pfkB (electrica_02087).
4) D-Fructose 1,6-bisphosphate <=> D-Glyceraldehyde 3-phosphate. D-Fructose 1,6-bisphosphate <=> Glycerone phosphate + D-Glyceraldehyde 3-phosphate (R01068, EC 4.1.2.13). Catalysed by fructose-bisphosphate aldolase, class II: gatY (electrica_00072), fbaA_1 (electrica_00073), fbaA_2 (electrica_00759), fbaA_3 (electrica_04982); fructose-bisphosphate aldolase, class I: fbaB (electrica_01609).

Further reactions:
N-Acetyl-L-citrulline => L-Citrulline. N-Acetyl-L-citrulline + H2O <=> Acetate + L-Citrulline (R09107, EC 3.5.1.16). Catalysed by acetylornithine deacetylase: argE_1, argE_4.
L-Threonine => 2-Oxobutanoate. L-Threonine <=> 2-Oxobutanoate + Ammonia (R00996, EC 4.3.1.19). Catalysed by threonine dehydratase: ilvA (electrica_04913).
O-Phospho-L-homoserine => L-Threonine. O-Phospho-L-homoserine + H2O <=> L-Threonine + Orthophosphate (R01466, EC 4.2.3.1). Catalysed by threonine synthase: thrC (electrica_04320).
Prephenate => L-Arogenate. Oxaloacetate + L-Arogenate <=> L-Aspartate + Prephenate (R01731, EC 2.6.1.57). Catalysed by aromatic-amino-acid transaminase: tyrB_2.
L-Arogenate => L-Phenylalanine. L-Arogenate <=> L-Phenylalanine + H2O + CO2 (R00691, EC 4.2.1.51, 4.2.1.91). Catalysed by cyclohexadienyl dehydratase: pheC; chorismate mutase / prephenate dehydratase: pheA.
D-Ribose 5-phosphate => 5-Phospho-alpha-D-ribose 1-diphosphate. ATP + D-Ribose 5-phosphate <=> AMP + 5-Phospho-alpha-D-ribose 1-diphosphate (R01049, EC 2.7.6.1). Catalysed by ribose-phosphate pyrophosphokinase: prs (electrica_02028).
L-Aspartate 4-semialdehyde => L-2,4-Diaminobutanoate. L-Glutamate + L-Aspartate 4-semialdehyde <=> 2-Oxoglutarate + L-2,4-Diaminobutanoate (R06977, EC 2.6.1.76). Catalysed by diaminobutyrate-2-oxoglutarate transaminase: dat (electrica_02556).
3-Methyl-2-oxobutanoic acid => alpha-Isopropylmalate. alpha-Isopropylmalate + CoA <=> Acetyl-CoA + 3-Methyl-2-oxobutanoic acid + H2O (R01213, EC 2.3.3.13). Catalysed by 2-isopropylmalate synthase: leuA_1 (electrica_01034), leuA_3 (electrica_04258).
alpha-Isopropylmalate => (2R,3S)-3-Isopropylmalate. (2R,3S)-3-Isopropylmalate <=> alpha-Isopropylmalate (R10170, EC 4.2.1.33). Catalysed by 3-isopropylmalate/(R)-2-methylmalate dehydratase large subunit: leuC; 3-isopropylmalate/(R)-2-methylmalate dehydratase small subunit: leuD1.
(2R,3S)-3-Isopropylmalate => 4-Methyl-2-oxopentanoate. (2R,3S)-3-Isopropylmalate + NAD+ <=> 4-Methyl-2-oxopentanoate + CO2 + NADH + H+ (R10052, EC 1.1.1.85). Catalysed by 3-isopropylmalate dehydrogenase: leuB.
L-Aspartate <=> Oxaloacetate. L-Aspartate + 2-Oxoglutarate <=> Oxaloacetate + L-Glutamate (R00355, EC 2.6.1.1). Catalysed by aspartate aminotransferase: electrica_01738; aspartate aminotransferase: aspC.
L-Aspartate => L-Asparagine. ATP + L-Aspartate + Ammonia <=> AMP + Diphosphate + L-Asparagine (R00483, EC 6.3.1.1). Catalysed by aspartate--ammonia ligase: asnA (electrica_05031).
L-Aspartate => L-Asparagine. ATP + L-Aspartate + L-Glutamine + H2O <=> AMP + Diphosphate + L-Asparagine + L-Glutamate (R00578, EC 6.3.5.4). Catalysed by asparagine synthase (glutamine-hydrolysing): asnB (electrica_03636).
L-Glutamate => L-Glutamine. ATP + L-Glutamate + Ammonia <=> ADP + Orthophosphate + L-Glutamine (R00253, EC 6.3.1.2). Catalysed by glutamine synthetase: glnA (electrica_05000).
L-Glutamine => L-Glutamate. 2 L-Glutamate + NADP+ <=> L-Glutamine + 2-Oxoglutarate + NADPH + H+ (R00114, EC 1.4.1.13). Catalysed by glutamate synthase (NADPH) large chain: gltB (electrica_00471); glutamate synthase (NADPH) small chain: gltD_1 (electrica_00470).
L-Threonine <=> Glycine. L-Threonine <=> Glycine + Acetaldehyde (R00751, EC 4.1.2.48). Catalysed by threonine aldolase: ltaE (electrica_03415).
Glycine <=> L-Serine. 5,10-Methylenetetrahydrofolate + Glycine + H2O <=> Tetrahydrofolate + L-Serine (R00945, EC 2.1.2.1). Catalysed by glycine hydroxymethyltransferase: glyA (electrica_01227).
L-Serine => Pyruvate. L-Serine <=> Pyruvate + Ammonia (R00220, EC 4.3.1.17, 4.3.1.19). Catalysed by L-serine dehydratase: sdaB (electrica_00918), sdaA (electrica_01914); threonine dehydratase: ilvA.
2-Oxoglutarate <=> L-Glutamate. L-Alanine + 2-Oxoglutarate <=> Pyruvate + L-Glutamate (R00258, EC 2.6.1.2). Catalysed by alanine-synthesizing transaminase: alaA (electrica_01467).
(S)-1-Pyrroline-5-carboxylate => L-Proline. L-Proline + NAD+ <=> (S)-1-Pyrroline-5-carboxylate + NADH + H+ (R01248, EC 1.5.1.2). Catalysed by pyrroline-5-carboxylate reductase: proC.
O-Phospho-L-serine => L-Cysteine. O-Phospho-L-serine + Hydrogen sulfide <=> L-Cysteine + Orthophosphate (R07274, EC 2.5.1.47). Catalysed by cysteine synthase: sbnA.
O-Acetyl-L-serine => S-Sulfo-L-cysteine. O-Acetyl-L-serine + Thiosulfate <=> S-Sulfo-L-cysteine + Acetate (R03132, EC 2.5.1.144). Catalysed by S-sulfo-L-cysteine synthase (O-acetyl-L-serine-dependent): cysM (electrica_01350).
L-Histidinol => L-Histidine. L-Histidinol + 2 NAD+ + H2O <=> L-Histidine + 2 NADH + 2 H+ (R01158, EC 1.1.1.23). Catalysed by histidinol dehydrogenase: hisD.
L-Leucine <=> 4-Methyl-2-oxopentanoate. L-Leucine + 2-Oxoglutarate <=> 4-Methyl-2-oxopentanoate + L-Glutamate (R01090, EC 2.6.1.42). Catalysed by branched-chain amino acid aminotransferase: ilvE.

Modules complete in this genome:
Valine/isoleucine biosynthesis, pyruvate => valine / 2-oxobutanoate => isoleucine (M00019)
Serine biosynthesis, glycerate-3P => serine (M00020)
Cysteine biosynthesis, serine => cysteine (M00021)
Shikimate pathway, phosphoenolpyruvate + erythrose-4P => chorismate (M00022)
Tryptophan biosynthesis, chorismate => tryptophan (M00023)
Phenylalanine biosynthesis, chorismate => phenylpyruvate => phenylalanine (M00024)
Tyrosine biosynthesis, chorismate => HPP => tyrosine (M00025)
Histidine biosynthesis, PRPP => histidine (M00026)
Ornithine biosynthesis, glutamate => ornithine (M00028)
Citrate cycle, first carbon oxidation, oxaloacetate => 2-oxoglutarate (M00010)
Glycolysis, core module involving three-carbon compounds (M00002)
PRPP biosynthesis, ribose-5P => PRPP (M00005)
Pentose phosphate pathway, non-oxidative phase, fructose-6P => ribose-5P (M00007)
Proline biosynthesis, glutamate => proline (M00015)
Lysine biosynthesis, succinyl-DAP pathway, aspartate => lysine (M00016)
Methionine biosynthesis, aspartate => homoserine => methionine (M00017)
Threonine biosynthesis, aspartate => homoserine => threonine (M00018)
Isoleucine biosynthesis, threonine => 2-oxobutanoate => isoleucine (M00570)
Leucine biosynthesis, 2-oxoisovalerate => 2-oxoisocaproate (M00432)
Arginine biosynthesis, ornithine => arginine (M00844)
